KBase model GCF_000355675.1, a genome-scale metabolic model of Thalassolituus oleivorans MIL-1: subsystems with one or two reactions
The model file names no subsystems; reactions are grouped by the subsystem or pathway that their identifiers have in BiGG, VMH, KEGG or MetaCyc, so a group may be only a fragment of its pathway.

Biosynthesis of siderophore group nonribosomal peptides
- H2O + Isochorismate -> Pyruvate + 2,3-Dihydroxy-2,3-dihydrobenzoate in the cytosol. Isochorismate pyruvate-hydrolase (EC 3.3.2.1), encoded by TOL_RS06905.

Cysteine Metabolism
- H2O + ATP + GTP + Sulfate <-> Phosphate + PPi + GDP + H+ + APS in the cytosol. Sulfate adenyltransferase, encoded by cysN [TOL_RS06250] and cysD [TOL_RS17930] and cysD [TOL_RS06255].
- H2S2O3 + O-Acetyl-L-serine + trdrd -> Acetate + H+ + Sulfite + L-Cysteine + trdox in the cytosol. O3-acetyl-L-serine:thiosulfate 2-amino-2-carboxyethyltransferase (reducing, L-cysteine-forming) (EC 2.5.1.47, 2.5.1.49), encoded by cysK [TOL_RS05075].

glycerol-3-phosphate to cytochrome bo oxidase electron transfer
- Glycerol-3-phosphate + Ubiquinone-8 -> Glycerone-phosphate + Ubiquinol-8 in the cytosol. sn-glycerol 3-phosphate:ubiquinone-8 oxidoreductase (EC 1.1.5.3, 1.1.99.5), encoded by TOL_RS07155.
- Glycerol-3-phosphate + 2-Demethylmenaquinone 8 -> Glycerone-phosphate + 2-Demethylmenaquinol 8 in the cytosol. anaerobic glycerol-3-phosphate dehydrogenase (EC 1.1.5.3, 1.1.99.5), encoded by TOL_RS07155.

superpathway of (Kdo)2-lipid A biosynthesis
- D-Arabinose5-phosphate <-> D-Ribulose5-phosphate in the cytosol. D-arabinose-5-phosphate aldose-ketose-isomerase (EC 5.3.1.13), encoded by TOL_RS14935 and TOL_RS12375.

(aminomethyl)phosphonate degradation
- H2O + PPi -> 2 Phosphate + H+ in the cytosol. diphosphate phosphohydrolase (EC 3.6.1.1), encoded by ppa [TOL_RS03205].

Lipid A-core biosynthesis (E. coli K-12)
- 3 H+ + kdo2-lipid a + ADP-L-glycero-D-manno-heptose <-> ADP + heptosyl-kdo2-lipidA in the cytosol. heptosyltransferase I (LPS core synthesis) (EC 2.4.-.-), encoded by waaC [TOL_RS07145].
- ADP-L-glycero-D-manno-heptose + heptosyl-kdo2-lipidA -> ADP + heptosyl-heptosyl-kdo2-lipidA in the cytosol. heptosyltransferase II (LPS core synthesis) (EC 2.-.-.-), no gene assigned.

Taurine and hypotaurine metabolism
- ATP + Acetate <-> ADP + Acetylphosphate in the cytosol. ATP:acetate phosphotransferase (EC 2.7.2.1, 2.7.2.15), encoded by TOL_RS05100.
- Phosphate + Acetyl-CoA <-> CoA + Acetylphosphate in the cytosol. acetyl-CoA:phosphate acetyltransferase (EC 2.3.1.8), encoded by TOL_RS07345 and pta [TOL_RS05095].

Transport, Vacuolar
- H2O [cytosol] -> H2O [extracellular space]. H2Ot5, no gene assigned.
- L-Glutamate [extracellular space] + H+ [extracellular space] <-> L-Glutamate [cytosol] + H+ [cytosol]. GLUt2, encoded by TOL_RS00805.

Inositol phosphate metabolism
- H2O + Inositol 1-phosphate -> Phosphate + L-Inositol in the cytosol. 1D-myo-Inositol 1-phosphate phosphohydrolase (EC 3.1.3.25), encoded by TOL_RS04545.
- H2O + Inositol 4-phosphate -> Phosphate + L-Inositol in the cytosol. 1D-myo-Inositol 4-phosphate phosphohydrolase (EC 3.1.3.25), encoded by TOL_RS04545.

Purine and Pyrimidine Biosynthesis
- S-Dihydroorotate + Menaquinone 8 -> Orotate + Menaquinol 8 in the cytosol. dihydroorotic acid (menaquinone-8) (EC 1.3.3.1), encoded by TOL_RS05780.

Methane metabolism
- H2O + D-fructose-1,6-bisphosphate -> Phosphate + D-fructose-6-phosphate in the cytosol. D-Fructose-1,6-bisphosphate 1-phosphohydrolase (EC 3.1.3.11), encoded by TOL_RS03235.
- D-fructose-1,6-bisphosphate <-> Glycerone-phosphate + Glyceraldehyde3-phosphate in the cytosol. D-fructose-1,6-bisphosphate D-glyceraldehyde-3-phosphate-lyase (glycerone-phosphate-forming) (EC 4.1.2.13), encoded by fba [TOL_RS15775].

Cyanoamino acid metabolism
- L-Glutamate + L-3-Cyanoalanine <-> H2O + gamma-Glutamyl-beta-cyanoalanine in the cytosol. (5-Glutamyl)-peptide:amino-acid 5-glutamyltransferase (EC 2.3.2.2), encoded by ggt [TOL_RS01055].

superpathway of phospholipid biosynthesis I (bacteria)
- Glycerol-3-phosphate + strcoa -> CoA + 1-octadecanoyl-sn-glycerol 3-phosphate in the cytosol. acyl-CoA:sn-glycerol-3-phosphate 1-O-acyltransferase (EC 2.3.1.15), encoded by plsB [TOL_RS04530] or plsX [TOL_RS07925].

Peptidoglycan Metabolism
- ATP + NH3 + Undecaprenyl-diphospho-N-acetylmuramoyl-(N-acetylglucosamine)-L-alanyl-D-glutamyl-L-lysyl-D-alanyl-D-alanine -> ADP + Phosphate + H+ + Undecaprenyl-diphospho-N-acetylmuramoyl-(N-acetylglucosamine)-L-alanyl-D-glutaminyl-L-lysyl-D-alanyl-D-alanine in the cytosol. Undecaprenyl-diphospho-N-acetylmuramoyl-(N-acetylglucosamine)- (EC 6.3.1.2), encoded by glnT [TOL_RS11635] and glnA [TOL_RS17475].

Aminobenzoate degradation
- H2O + Benzamide -> NH3 + Benzoate in the cytosol. Acylamide aminohydrolase (EC 3.5.1.4), encoded by TOL_RS12920.
- H2O + 4-Nitrophenyl phosphate -> Phosphate + PNP in the cytosol. 4-Nitrophenyl phosphate phosphohydrolase (EC 3.1.3.1, 3.1.3.2, 3.1.3.41), encoded by TOL_RS03035 and TOL_RS03045 and TOL_RS01905 and TOL_RS00550.

Pentose and glucuronate interconversions
- UTP + Glucose-1-phosphate <-> PPi + UDP-glucose in the cytosol. UTP:alpha-D-glucose-1-phosphate uridylyltransferase (EC 2.7.7.9), encoded by galU [TOL_RS10205].

superoxide radicals degradation
- 2 H+ + 2 O2- -> O2 + H2O2 in the cytosol. Superoxide:superoxide oxidoreductase (EC 1.15.1.1), encoded by (TOL_RS08115 and sodB [TOL_RS02970]) or TOL_RS08115.

superpathway of chorismate metabolism
- H2O + GTP -> Formate + H+ + 7,8-Dihydroneopterin 3'-triphosphate in the cytosol. GTP 7,8-8,9-dihydrolase (EC 3.5.4.16), encoded by folE [TOL_RS09795].
- 1-4-Dihydroxy-2-naphthoate + Farnesylfarnesylgeraniol -> CO2 + PPi + 2-Demethylmenaquinol 8 in the cytosol. 1,4-dihydroxy-2-naphthoate octaprenyltransferase (EC 2.5.1.74), no gene assigned.

TCA cycle VII (acetate-producers)
- L-Malate + Ubiquinone-8 -> Oxaloacetate + Ubiquinol-8 in the cytosol. FAD-dependent malate dehydrogenase (EC 1.1.5.4, 1.1.99.16), encoded by mqo [TOL_RS06875] and mqo [TOL_RS03685].

Galactose metabolism
- UDP-glucose <-> UDP-galactose in the cytosol. UDPglucose 4-epimerase (EC 5.1.3.2), encoded by galE [TOL_RS10915] and TOL_RS10935.

rubber biosynthesis
- Isopentenyldiphosphate + Farnesyldiphosphate -> PPi + H+ + trans,trans,cis-Geranylgeranyl diphosphate in the cytosol. Farnesyl diphosphate:Isopentenyl diphosphate farnesyl cistransferase (EC 2.5.1.-), encoded by TOL_RS11785.

Lipids
- NADH + H+ + (2E)-Hexadecenoyl-CoA -> NAD + Palmitoyl-CoA in the cytosol. acyl-CoA dehydrogenase (hexadecanoyl-CoA), encoded by TOL_RS12590.

ATP biosynthesis
- ADP [cytosol] + Phosphate [cytosol] + 4 H+ [extracellular space] <-> H2O [cytosol] + ATP [cytosol] + 3 H+ [cytosol]. F(1)-ATPase (EC 3.6.3.14, 7.1.2.2), encoded by TOL_RS17850 and atpA [TOL_RS17845] and atpD [TOL_RS17835] and TOL_RS17830 and TOL_RS08095 and atpG [TOL_RS17840].

adenosylcobalamin biosynthesis II (aerobic)
- S-Adenosyl-L-methionine + UroporphyrinogenIII <-> S-Adenosyl-homocysteine + H+ + Precorrin 1 in the cytosol. S-adenosyl-L-methionine:uroporphyrinogen-III C-methyltransferase (EC 2.1.1.107), encoded by cysG [TOL_RS08610].
- S-Adenosyl-L-methionine + Precorrin 1 <-> S-Adenosyl-homocysteine + Precorrin 2 in the cytosol. S-adenosyl-L-methionine:precorrin-1 C-methyltransferase (EC 2.1.1.107), encoded by cysG [TOL_RS08610].

D-Alanine metabolism
- L-Alanine <-> D-Alanine in the cytosol. alanine racemase (EC 5.1.1.1), encoded by alr [TOL_RS15975].
- ATP + 2 D-Alanine -> ADP + Phosphate + H+ + Ala-Ala in the cytosol. D-AlanineD-Alanine ligase (ADP-forming) (EC 6.3.2.4), no gene assigned.

Butanoate metabolism
- ATP + CoA + Acetoacetate -> PPi + AMP + H+ + Acetoacetyl-CoA in the cytosol. Acetoacetate:CoA ligase (AMP-forming) (EC 6.2.1.16), encoded by TOL_RS10400 or (TOL_RS10655 and TOL_RS02545 and TOL_RS10400 and TOL_RS09825 and TOL_RS07745).

aerobic respiration I (cytochrome c)
- NADH + H+ + Ubiquinone-8 -> NAD + Ubiquinol-8 in the cytosol. dihydronicotinamide adenine dinucleotide-coenzyme Q reductase (EC 1.6.5.2, 1.6.5.3, 1.6.5.9), encoded by TOL_RS02145 or TOL_RS17940.
- Succinate + Ubiquinone-8 <-> Fumarate + Ubiquinol-8 in the cytosol. fumarate reductase complex (i.e. FRD, involved in anaerobic respiration, repressed in aerobic respiration) (EC 1.3.5.1, 1.3.99.1), encoded by sdhA [TOL_RS07195] or (sdhC [TOL_RS07185] and sdhD [TOL_RS07190]) or (TOL_RS07200 and sdhA [TOL_RS07195]).

enterobacterial common antigen biosynthesis
- UDP-N-acetylglucosamine + Undecaprenylphosphate <-> UMP + Undecaprenyl diphospho N-acetyl-glucosamine in the cytosol. UDP-N-acetyl-D-glucosamine:undecaprenyl-phosphate N-acetyl-D-glucosamine phosphotransferase (EC 2.7.8.33), encoded by TOL_RS12255.

Selenocompound metabolism
- H2O + ATP + Selenide <-> Phosphate + AMP + 2 H+ + Selenophosphate in the cytosol. ATP:selenide, water phosphotransferase (EC 2.7.9.3), encoded by selD [TOL_RS10720].

Transport, extracellular
- Phosphate [extracellular space] + 3 Na+ [extracellular space] <-> Phosphate [cytosol] + 3 Na+ [cytosol]. phosphate transport in/out via three Na+ symporter (EC 2.A.58.-.-), encoded by TOL_RS16820 and TOL_RS12695.
- Ca2+ [extracellular space] + H+ [cytosol] -> Ca2+ [cytosol] + H+ [extracellular space]. calcium transport in/out via proton antiporter (EC 2.A.19.-.-), no gene assigned.

pyruvate fermentation to hexanol (engineered)
- NADH + H+ + (2E)-Hexenoyl-CoA -> NAD + Hexanoyl-CoA in the cytosol. trans-2-hexenoyl-CoA  reductase (NAD+) (EC 1.3.1.44), encoded by TOL_RS12590.

long-chain fatty acid activation
- ATP + CoA + ocdca -> PPi + AMP + H+ + strcoa in the cytosol. acyl-coenzyme A ligase (EC 6.2.1.3), encoded by TOL_RS10655 and TOL_RS02545 and TOL_RS10400 and TOL_RS09825 and TOL_RS07745.
- ATP + CoA + Myristic acid -> PPi + AMP + H+ + Myristoyl-CoA in the cytosol. acyl-coenzyme A ligase (EC 6.2.1.3), encoded by TOL_RS10655 and TOL_RS02545 and TOL_RS10400 and TOL_RS09825 and TOL_RS07745.

L-valine degradation I
- FADH2 + Methacrylyl-CoA -> FAD + H+ + Isobutyryl-CoA in the cytosol. isobutyryl-CoA dehydrogenase (EC 1.3.8.-), encoded by TOL_RS10395.

Valine, leucine, and isoleucine metabolism
- NAD + 3-Hydroxyisobutyrate <-> NADH + H+ + 3-Oxo-2-methylpropanoate in the cytosol. 3-Hydroxy-2-methylpropanoate:NAD+ oxidoreductase (EC 1.1.1.31), encoded by TOL_RS13385 and TOL_RS03480 and fadB [TOL_RS05590].
- NAD + 2-Isopropylmalate -> NADH + CO2 + 4MOP in the cytosol. 3-isopropylmalate dehydrogenase, no gene assigned.

Carbon fixation pathways in prokaryotes
- Fumarate + FADH2 -> FAD + Succinate + H+ in the cytosol. Succinate:(acceptor) oxidoreductase (EC 1.3.99.1), encoded by sdhC [TOL_RS07185] or sdhD [TOL_RS07190] or (TOL_RS07200 and sdhA [TOL_RS07195]).

Starch and sucrose metabolism
- Phosphate + Sucrose <-> D-Fructose + Glucose-1-phosphate in the cytosol. sucrose:phosphate alpha-D-glucosyltransferase (EC 2.4.1.7), encoded by gtfA [TOL_RS03690].

superpathway of cytosolic glycolysis (plants), pyruvate dehydrogenase and TCA cycle
- NAD + CoA + 2-Oxoglutarate <-> NADH + CO2 + Succinyl-CoA in the cytosol. 2-Oxoglutarate dehydrogenase complex (EC 1.2.1.M9, 1.2.4.2, 1.8.1.4), encoded by TOL_RS07205 or lpdA [TOL_RS07215] or odhB [TOL_RS07210].

Channel-type facilitator
- H+ [extracellular space] + K+ [cytosol] <-> H+ [cytosol] + K+ [extracellular space]. potassium transport out via proton antiport (EC 2.A.37.-.-), encoded by (TOL_RS00600 and TOL_RS06800) or trkA [TOL_RS00595].

Styrene degradation
- H2O + Acrylamide -> NH3 + Acrylate in the cytosol. AMID5 (EC 3.5.1.4), encoded by TOL_RS12920.

trehalose biosynthesis I
- UDP-glucose + D-glucose-6-phosphate <-> UDP + Trehalose 6-phosphate in the cytosol. UDPglucose:D-glucose-6-phosphate 1-alpha-D-glucosyltransferase (EC 2.4.1.15), encoded by ggpS [TOL_RS03710].

Nucleotide Metabolism
- AMP + Triphosphate <-> ADP + PPi in the cytosol. adenylate kinase (Inorganic triphosphate), encoded by adk [TOL_RS04505].

superpathway of histidine, purine, and pyrimidine biosynthesis
- S-Dihydroorotate + Ubiquinone-8 -> Orotate + Ubiquinol-8 in the cytosol. (S)-dihydroorotate:quinone oxidoreductase (EC 1.3.3.1, 1.3.5.2), encoded by TOL_RS05780.

Transport, Outer Membrane Porin
- K+ [extracellular space] <-> K+ [cytosol]. Potassium uptake (EC 1.A.1.-.-), encoded by TOL_RS00075 and TOL_RS05960.

Tryptophan metabolism
- H2O + Indole-3-acetamide -> NH3 + Indoleacetate in the cytosol. Indole-3-acetamide amidohydrolase (EC 3.5.1.4), encoded by TOL_RS12920.

Respiration
- NADP + H+ + Reducedferredoxin <-> NADPH + Oxidizedferredoxin in the cytosol. Ferredoxin:NADP+ oxidoreductase (EC 1.18.1.2), encoded by TOL_RS11440.

superpathway of purine nucleotides de novo biosynthesis II
- ATP + Formate + GAR -> ADP + Phosphate + H+ + N-Formyl-GAR in the cytosol. glycinamide ribonucleotide transformylase (EC 2.1.2.-), encoded by purT [TOL_RS06615].

pentose phosphate pathway (oxidative branch) I
- NADP + D-glucose-6-phosphate <-> NADPH + H+ + 6-phospho-D-glucono-1-5-lactone in the cytosol. D-glucose-6-phosphate:NADP+ 1-oxidoreductase (EC 1.1.1.363, 1.1.1.49), encoded by zwf [TOL_RS10200].

beta-alanine biosynthesis II
- ATP + CoA + Propionate <-> PPi + AMP + H+ + Propionyl-CoA in the cytosol. Propanoate:CoA ligase (AMP-forming) (EC 6.2.1.1, 6.2.1.17), encoded by TOL_RS07315.

Fatty acid activation
- ATP + CoA + octadecenoate -> PPi + AMP + Octadecenoyl-CoA in the cytosol. fatty-acid--CoA ligase (octadecenoate), encoded by TOL_RS10655 and TOL_RS02545 and TOL_RS10400 and TOL_RS09825 and TOL_RS07745.

Fatty acid synthesis
- 15 NADPH + Acetyl-CoA + 22 H+ + 8 Malonyl-CoA -> 7 H2O + 15 NADP + 9 CoA + 8 CO2 + octadecenoate in the cytosol. b-ketoacyl synthetase (n-C18:1), no gene assigned.

L-leucine degradation I
- NAD + CoA + 4MOP -> NADH + CO2 + Isovaleryl-CoA in the cytosol. 4-methyl-2-oxopentanoate:NAD+ oxidoreductase (CoA-mehtylpropanoylating) (EC 1.2.1.25), no gene assigned.

Threonine and Lysine Metabolism
- NADPH + NH3 + 2 H+ + tetrahydrodipicolinate -> NADP + meso-2,6-Diaminopimelate in the cytosol. diaminopimelate dehydrogenase, no gene assigned.

L-lysine biosynthesis I
- Pyruvate + L-Aspartate4-semialdehyde -> 2 H2O + H+ + Dihydrodipicolinate in the cytosol. L-Aspartate-4-semialdehyde hydro-lyase (adding pyruvate and cyclizing) (EC 4.2.1.52), no gene assigned.

Toluene degradation
- H2O + NADP + p-Hydroxybenzaldehyde -> NADPH + 2 H+ + 4-Hydroxybenzoate in the cytosol. 4-Hydroxybenzaldehyde:NADP+ oxidoreductase (EC 1.2.1.7), no gene assigned.

Teichoic acid biosynthesis
- Isopentenyldiphosphate + all-trans-Hexaprenyl diphosphate -> PPi + H+ + all-trans-Heptaprenyl diphosphate in the cytosol. trans-hexaprenyltranstransferase (EC 2.5.1.-, 2.5.1.30), no gene assigned.